Methionine Metabolism in Mus musculus
Subsystem of Published model iMM1415, a genome-scale metabolic model of Mus musculus. It holds 5 reactions and 10 genes.
The model file names no subsystems; reactions are grouped by the subsystem or pathway that their identifiers have in BiGG, VMH, KEGG or MetaCyc, so a group may be only a fragment of its pathway.

reaction | equation | compartment | EC | gene rule | PMID
Cystathionine beta synthase | L-Homocysteine + L-Serine -> L-Cystathionine + H2O | cytosol | 4.2.1.22 | Cbs | -
Cystathionine g lyase | L-Cystathionine + H2O -> 2-Oxobutanoate + L-Cysteine + Ammonium | cytosol | 4.4.1.1 | Cth or Cth | -
DNA (cytosine-5-)-methyltransferase, nucleus | S-Adenosyl-L-methionine + DNA -> S-Adenosyl-L-homocysteine + DNA 5-methylcytosine + H+ | nucleus | 2.1.1.37 | Trdmt1 or Dnmt3a or Trdmt1 or Trdmt1 or Dnmt3a or Dnmt3b or Trdmt1 or Dnmt3b or Dnmt3b or Dnmt3a or Dnmt1 or Trdmt1 or Dnmt3b or Dnmt3a or Trdmt1 | -
Methionine synthase | 5-Methyltetrahydrofolate + L-Homocysteine -> H+ + L-Methionine + 5,6,7,8-Tetrahydrofolate | cytosol | 2.1.1.13 | Mtr | -
Methionine adenosyltransferase | ATP C10H12N5O13P3 + H2O + L-Methionine -> S-Adenosyl-L-methionine + Phosphate + Diphosphate | cytosol | 2.5.1.6 | Mat1a or (Mat2b and Mat2a) or (Mat2b and Mat2a) | -